One subsystem of iCTH667 (maranasgroup/iCTH669), a genome-scale metabolic model of an organism or community that the file does not name: 18 reactions and 5 genes.
The model file names no subsystems; reactions are grouped by the subsystem or pathway that their identifiers have in BiGG, VMH, KEGG or MetaCyc, so a group may be only a fragment of its pathway.

- Cytidine_c + ITP_c -> CMP_c + H plus c + IDP_c in the cytosol. ITP:cytidine 5'-phosphotransferase (EC 2.7.1.48), encoded by CLO1313_RS09560_CDS_1.
- CTP_c + H2O_c + H plus c -> NH3_c + UTP_c in the cytosol. DCTP deaminase (EC 3.5.4.13), encoded by CLO1313_RS11380_CDS_1.
- dCMP_c + H2O_c + H plus c <-> dUMP_c + NH3_c in the cytosol. DCMP deaminase (EC 3.5.4.12), encoded by CLO1313_RS00960_CDS_1.
- Cytidine_c + UTP_c -> CMP_c + H plus c + UDP_c in the cytosol. UTP:cytidine 5'-phosphotransferase (EC 2.7.1.48), encoded by CLO1313_RS09560_CDS_1.
- S Dihydroorotate c + H2O_c <-> N Carbamoyl L aspartate c + H plus c in the cytosol. Dihydroorotase (EC 3.5.2.3), encoded by CLO1313_RS06425_CDS_1.
- Uridine_c + UTP_c -> H plus c + UDP_c + UMP_c in the cytosol. UTP:uridine 5'-phosphotransferase (EC 2.7.1.48), encoded by CLO1313_RS09560_CDS_1.
- ITP_c + Uridine_c -> H plus c + IDP_c + UMP_c in the cytosol. Uridine kinase (ITP:Uridine) (EC 2.7.1.48), encoded by CLO1313_RS09560_CDS_1.
- Cytidine_c + dATP_c -> CMP_c + dADP_c + H plus c in the cytosol. DATP:cytidine 5'-phosphotransferase (EC 2.7.1.48), encoded by CLO1313_RS09560_CDS_1.
- dATP_c + Uridine_c -> dADP_c + H plus c + UMP_c in the cytosol. DATP:uridine 5'-phosphotransferase (EC 2.7.1.48), encoded by CLO1313_RS09560_CDS_1.
- dGTP_c + Uridine_c -> dGDP_c + H plus c + UMP_c in the cytosol. DGTP:uridine 5'-phosphotransferase (EC 2.7.1.48), encoded by CLO1313_RS09560_CDS_1.
- Cytidine_c + dGTP_c -> CMP_c + dGDP_c + H plus c in the cytosol. DGTP:cytidine 5'-phosphotransferase (EC 2.7.1.48), encoded by CLO1313_RS09560_CDS_1.
- Cytidine_c + TTP_c -> CMP_c + dTDP_c + H plus c in the cytosol. DTTP:cytidine 5'-phosphotransferase (EC 2.7.1.48), encoded by CLO1313_RS09560_CDS_1.
- TTP_c + Uridine_c -> dTDP_c + H plus c + UMP_c in the cytosol. DTTP:uridine 5'-phosphotransferase (EC 2.7.1.48), encoded by CLO1313_RS09560_CDS_1.
- Cytidine_c + Phosphate_c <-> Cytosine_c + Ribose 1 phosphate c in the cytosol. Pyrimidine-nucleoside phosphorylase (cytosine) (EC 2.4.2.2), encoded by CLO1313_RS07795_CDS_1.
- dCTP_c + Uridine_c -> dCDP_c + H plus c + UMP_c in the cytosol. DCTP:uridine 5'-phosphotransferase (EC 2.7.1.48), encoded by CLO1313_RS09560_CDS_1.
- dUTP_c + Uridine_c -> dUDP_c + H plus c + UMP_c in the cytosol. DUTP:uridine 5'-phosphotransferase (EC 2.7.1.48), encoded by CLO1313_RS09560_CDS_1.
- Cytidine_c + dCTP_c -> CMP_c + dCDP_c + H plus c in the cytosol. DCTP:cytidine 5'-phosphotransferase (EC 2.7.1.48), encoded by CLO1313_RS09560_CDS_1.
- Cytidine_c + dUTP_c -> CMP_c + dUDP_c + H plus c in the cytosol. DUTP:cytidine 5'-phosphotransferase (EC 2.7.1.48), encoded by CLO1313_RS09560_CDS_1.

Genes: CLO1313_RS09560_CDS_1, CLO1313_RS11380_CDS_1, CLO1313_RS00960_CDS_1, CLO1313_RS06425_CDS_1, CLO1313_RS07795_CDS_1

Subsystem: Pyrimidine metabolism